Fatty acid degradation - Agrobacterium tumefaciens S33
KEGG pathway ata00071
Organism: Agrobacterium tumefaciens S33 (Prokaryotes > Bacteria > Alphaproteobacteria > Agrobacterium)
Genes are placed on KEGG's reference pathway by orthology. The organism may not use every step.
Class: Metabolism > Lipid metabolism

beta-Oxidation (module M00087, partly present):
1) Palmitoyl-CoA => trans-Hexadec-2-enoyl-CoA. Palmitoyl-CoA + FAD <=> trans-Hexadec-2-enoyl-CoA + FADH2 (R01279, EC 1.3.8.7). Catalysed by acyl-CoA dehydrogenase: AWN88_17750, AWN88_00515.
2) trans-Hexadec-2-enoyl-CoA <=> (S)-3-Hydroxyhexadecanoyl-CoA. (S)-3-Hydroxyhexadecanoyl-CoA <=> trans-Hexadec-2-enoyl-CoA + H2O (R04738, EC 4.2.1.17). Catalysed by enoyl-CoA hydratase: AWN88_21160; 3-hydroxyacyl-CoA dehydrogenase / enoyl-CoA hydratase / 3-hydroxybutyryl-CoA epimerase: AWN88_21880.
3) (S)-3-Hydroxyhexadecanoyl-CoA <=> 3-Oxopalmitoyl-CoA. (S)-3-Hydroxyhexadecanoyl-CoA + NAD+ <=> 3-Oxopalmitoyl-CoA + NADH + H+ (R04737, EC 1.1.1.35). Catalysed by 3-hydroxyacyl-CoA dehydrogenase / enoyl-CoA hydratase / 3-hydroxybutyryl-CoA epimerase: AWN88_21880.
4) 3-Oxopalmitoyl-CoA <=> Tetradecanoyl-CoA + Acetyl-CoA. Reaction R03991. No gene is listed for this step.
5) Tetradecanoyl-CoA => trans-Tetradec-2-enoyl-CoA. Tetradecanoyl-CoA + FAD <=> trans-Tetradec-2-enoyl-CoA + FADH2 (R03990, EC 1.3.8.7). Catalysed by acyl-CoA dehydrogenase: AWN88_17750, AWN88_00515.
6) trans-Tetradec-2-enoyl-CoA <=> (S)-3-Hydroxytetradecanoyl-CoA. (S)-3-Hydroxytetradecanoyl-CoA <=> trans-Tetradec-2-enoyl-CoA + H2O (R04740, EC 4.2.1.17). Catalysed by enoyl-CoA hydratase: AWN88_21160; 3-hydroxyacyl-CoA dehydrogenase / enoyl-CoA hydratase / 3-hydroxybutyryl-CoA epimerase: AWN88_21880.
7) (S)-3-Hydroxytetradecanoyl-CoA <=> 3-Oxotetradecanoyl-CoA. (S)-3-Hydroxytetradecanoyl-CoA + NAD+ <=> 3-Oxotetradecanoyl-CoA + NADH (R04739, EC 1.1.1.35). Catalysed by 3-hydroxyacyl-CoA dehydrogenase / enoyl-CoA hydratase / 3-hydroxybutyryl-CoA epimerase: AWN88_21880.
8) 3-Oxotetradecanoyl-CoA <=> Lauroyl-CoA + Acetyl-CoA. Reaction R03858. No gene is listed for this step.
9) Lauroyl-CoA => 2-trans-Dodecenoyl-CoA. Lauroyl-CoA + FAD <=> 2-trans-Dodecenoyl-CoA + FADH2 (R03857, EC 1.3.8.7). Catalysed by acyl-CoA dehydrogenase: AWN88_17750, AWN88_00515.
10) 2-trans-Dodecenoyl-CoA <=> (S)-3-Hydroxydodecanoyl-CoA. (S)-3-Hydroxydodecanoyl-CoA <=> 2-trans-Dodecenoyl-CoA + H2O (R04170, EC 4.2.1.17). Catalysed by enoyl-CoA hydratase: AWN88_21160; 3-hydroxyacyl-CoA dehydrogenase / enoyl-CoA hydratase / 3-hydroxybutyryl-CoA epimerase: AWN88_21880.
11) (S)-3-Hydroxydodecanoyl-CoA <=> 3-Oxododecanoyl-CoA. (S)-3-Hydroxydodecanoyl-CoA + NAD+ <=> 3-Oxododecanoyl-CoA + NADH + H+ (R04741, EC 1.1.1.35). Catalysed by 3-hydroxyacyl-CoA dehydrogenase / enoyl-CoA hydratase / 3-hydroxybutyryl-CoA epimerase: AWN88_21880.
12) 3-Oxododecanoyl-CoA <=> Decanoyl-CoA + Acetyl-CoA. Reaction R04742. No gene is listed for this step.
13) Decanoyl-CoA => trans-Dec-2-enoyl-CoA. Decanoyl-CoA + FAD <=> trans-Dec-2-enoyl-CoA + FADH2 (R04754, EC 1.3.8.7). Catalysed by acyl-CoA dehydrogenase: AWN88_17750, AWN88_00515.
14) trans-Dec-2-enoyl-CoA <=> (S)-Hydroxydecanoyl-CoA. (S)-Hydroxydecanoyl-CoA <=> trans-Dec-2-enoyl-CoA + H2O (R04744, EC 4.2.1.17). Catalysed by enoyl-CoA hydratase: AWN88_21160; 3-hydroxyacyl-CoA dehydrogenase / enoyl-CoA hydratase / 3-hydroxybutyryl-CoA epimerase: AWN88_21880.
15) (S)-Hydroxydecanoyl-CoA <=> 3-Oxodecanoyl-CoA. Reaction R04743. No gene is listed for this step.
16) 3-Oxodecanoyl-CoA <=> Octanoyl-CoA + Acetyl-CoA. Reaction R03778. No gene is listed for this step.
17) Octanoyl-CoA => trans-Oct-2-enoyl-CoA. Octanoyl-CoA + FAD <=> trans-Oct-2-enoyl-CoA + FADH2 (R03777, EC 1.3.8.7). Catalysed by acyl-CoA dehydrogenase: AWN88_17750, AWN88_00515.
18) trans-Oct-2-enoyl-CoA <=> (S)-3-Hydroxyoctanoyl-CoA. (S)-3-Hydroxyoctanoyl-CoA <=> trans-Oct-2-enoyl-CoA + H2O (R04746, EC 4.2.1.17). Catalysed by enoyl-CoA hydratase: AWN88_21160; 3-hydroxyacyl-CoA dehydrogenase / enoyl-CoA hydratase / 3-hydroxybutyryl-CoA epimerase: AWN88_21880.
19) (S)-3-Hydroxyoctanoyl-CoA <=> 3-Oxooctanoyl-CoA. (S)-3-Hydroxyoctanoyl-CoA + NAD+ <=> 3-Oxooctanoyl-CoA + NADH + H+ (R04745, EC 1.1.1.35). Catalysed by 3-hydroxyacyl-CoA dehydrogenase / enoyl-CoA hydratase / 3-hydroxybutyryl-CoA epimerase: AWN88_21880.
20) 3-Oxooctanoyl-CoA <=> Hexanoyl-CoA + Acetyl-CoA. Reaction R04747. No gene is listed for this step.
21) Hexanoyl-CoA => trans-Hex-2-enoyl-CoA. Hexanoyl-CoA + FAD <=> trans-Hex-2-enoyl-CoA + FADH2 (R04751, EC 1.3.8.1, 1.3.8.7). Catalysed by butyryl-CoA dehydrogenase: AWN88_09010; acyl-CoA dehydrogenase: AWN88_17750, AWN88_00515.
22) trans-Hex-2-enoyl-CoA <=> (S)-Hydroxyhexanoyl-CoA. (S)-Hydroxyhexanoyl-CoA <=> trans-Hex-2-enoyl-CoA + H2O (R04749, EC 4.2.1.17). Catalysed by enoyl-CoA hydratase: AWN88_21160; 3-hydroxyacyl-CoA dehydrogenase / enoyl-CoA hydratase / 3-hydroxybutyryl-CoA epimerase: AWN88_21880.
23) (S)-Hydroxyhexanoyl-CoA <=> 3-Oxohexanoyl-CoA. (S)-Hydroxyhexanoyl-CoA + NAD+ <=> 3-Oxohexanoyl-CoA + NADH + H+ (R04748, EC 1.1.1.35). Catalysed by 3-hydroxyacyl-CoA dehydrogenase / enoyl-CoA hydratase / 3-hydroxybutyryl-CoA epimerase: AWN88_21880.
24) 3-Oxohexanoyl-CoA <=> Butanoyl-CoA + Acetyl-CoA. Acetyl-CoA + Butanoyl-CoA <=> CoA + 3-Oxohexanoyl-CoA (R01177, EC 2.3.1.9). Catalysed by acetyl-CoA C-acetyltransferase: AWN88_17545, AWN88_21875, AWN88_18700.
25) Butanoyl-CoA => Crotonoyl-CoA. Butanoyl-CoA + FAD <=> FADH2 + Crotonoyl-CoA (R01175, EC 1.3.8.1, 1.3.8.7). Catalysed by butyryl-CoA dehydrogenase: AWN88_09010; acyl-CoA dehydrogenase: AWN88_17750, AWN88_00515.
26) Crotonoyl-CoA <=> (S)-3-Hydroxybutanoyl-CoA. (S)-3-Hydroxybutanoyl-CoA <=> Crotonoyl-CoA + H2O (R03026, EC 4.2.1.17). Catalysed by enoyl-CoA hydratase: AWN88_21160; 3-hydroxyacyl-CoA dehydrogenase / enoyl-CoA hydratase / 3-hydroxybutyryl-CoA epimerase: AWN88_21880.
27) (S)-3-Hydroxybutanoyl-CoA <=> Acetoacetyl-CoA. (S)-3-Hydroxybutanoyl-CoA + NAD+ <=> Acetoacetyl-CoA + NADH + H+ (R01975, EC 1.1.1.35). Catalysed by 3-hydroxyacyl-CoA dehydrogenase / enoyl-CoA hydratase / 3-hydroxybutyryl-CoA epimerase: AWN88_21880.
28) Acetoacetyl-CoA <=> Acetyl-CoA. 2 Acetyl-CoA <=> CoA + Acetoacetyl-CoA (R00238, EC 2.3.1.9). Catalysed by acetyl-CoA C-acetyltransferase: AWN88_17545, AWN88_21875, AWN88_18700.

Further reactions:
  Hexadecanoic acid <=> Palmitoyl-CoA. ATP + Hexadecanoic acid + CoA <=> AMP + Palmitoyl-CoA + Diphosphate (R01280, EC 6.2.1.3). Catalysed by long-chain-fatty-acid---CoA ligase: AWN88_21570.
  (S)-3-Hydroxybutanoyl-CoA <=> (R)-3-Hydroxybutanoyl-CoA (R03276, EC 5.1.2.3). Catalysed by 3-hydroxyacyl-CoA dehydrogenase / enoyl-CoA hydratase / 3-hydroxybutyryl-CoA epimerase: AWN88_21880.
  Glutaryl-CoA => Crotonoyl-CoA. Glutaryl-CoA + FAD <=> FADH2 + Crotonoyl-CoA + CO2 (R02487, EC 1.3.8.6). Catalysed by glutaryl-CoA dehydrogenase: AWN88_09770.
  Primary alcohol <=> Aldehyde. Primary alcohol + NAD+ <=> Aldehyde + NADH + H+ (R00623, EC 1.1.1.1). Catalysed by S-(hydroxymethyl)glutathione dehydrogenase / alcohol dehydrogenase: AWN88_13330; alcohol dehydrogenase, propanol-preferring: AWN88_22760.
  Aldehyde <=> Fatty acid. Aldehyde + NAD+ + H2O <=> Fatty acid + NADH + H+ (R00631, EC 1.2.1.3). Catalysed by aldehyde dehydrogenase (NAD+): AWN88_01740, AWN88_04025.
  Oxidized rubredoxin => Reduced rubredoxin. 2 Reduced rubredoxin + NAD+ + H+ <=> 2 Oxidized rubredoxin + NADH (R02000, EC 1.18.1.3). Catalysed by 3-phenylpropionate/trans-cinnamate dioxygenase ferredoxin reductase component: AWN88_24675.

Compounds on the reference map, across all species:
CoA; Acetyl-CoA; Aldehyde; Butanoyl-CoA; Palmitoyl-CoA; Fatty acid; Primary alcohol; Acyl-carrier protein; Hexadecanoic acid; Acetoacetyl-CoA; Reduced rubredoxin; Oxidized rubredoxin; Glutarate; Hexadecanal; Glutaryl-CoA; Long-chain fatty acid; 1-Hexadecanol; Crotonoyl-CoA; (S)-3-Hydroxybutanoyl-CoA; Alkane; Lauroyl-CoA; Octanoyl-CoA; Tetradecanoyl-CoA; L-Palmitoylcarnitine; 2-trans-Dodecenoyl-CoA; omega-Hydroxy fatty acid; (R)-3-Hydroxybutanoyl-CoA; alpha-Hydroxy fatty acid; (S)-3-Hydroxyhexadecanoyl-CoA; 3-Oxopalmitoyl-CoA; (S)-3-Hydroxytetradecanoyl-CoA; 3-Oxotetradecanoyl-CoA; (S)-3-Hydroxydodecanoyl-CoA; 3-Oxododecanoyl-CoA; (S)-Hydroxydecanoyl-CoA; 3-Oxodecanoyl-CoA; (S)-3-Hydroxyoctanoyl-CoA; 3-Oxooctanoyl-CoA; (S)-Hydroxyhexanoyl-CoA; 3-Oxohexanoyl-CoA; Hexanoyl-CoA; trans-Hex-2-enoyl-CoA; trans-Hexadec-2-enoyl-CoA; trans-Tetradec-2-enoyl-CoA; Decanoyl-CoA; trans-Dec-2-enoyl-CoA; trans-Oct-2-enoyl-CoA; trans,cis-Lauro-2,6-dienoyl-CoA; cis,cis-3,6-Dodecadienoyl-CoA; Long-chain acyl-[acyl-carrier protein]

Modules complete in this genome:
  beta-Oxidation, acyl-CoA synthesis (M00086)

Related pathways:
  Citrate cycle (TCA cycle); Fatty acid biosynthesis; Glycerolipid metabolism; Glyoxylate and dicarboxylate metabolism; Butanoate metabolism
